Lipopolysaccharide Biosynthesis / Recycling in an organism or community that the file does not name
Subsystem of NT5024 (franciscozorrilla/melanie_screen_GEMs), a genome-scale metabolic model of an organism or community that the file does not name. It holds 41 reactions and 8 genes.
The model file names no subsystems; reactions are grouped by the subsystem or pathway that their identifiers have in BiGG, VMH, KEGG or MetaCyc, so a group may be only a fragment of its pathway.

1. 3-deoxy -D-manno-octulosonic -acid 8-phosphate synthase (KDOPS), EC 2.5.1.55
   D-Arabinose 5-phosphate + H2O + Phosphoenolpyruvate → 3-Deoxy-D-manno-octulosonate 8-phosphate + Phosphate  (cytosol)

2. 3-deoxy-manno-octulosonate-8-phosphatase (KDOPP), EC 3.1.3.45
   H2O + 3-Deoxy-D-manno-octulosonate 8-phosphate → 3-Deoxy-D-manno-2-octulosonate + Phosphate  (cytosol)

3. Rhamanosyl-N-acetylglucosamyl-undecaprenyl diphosphate O-acetyltransferase (LPS O16 antigen biosynthesis) (O16AT)
   Acetyl-CoA + Rhamanosyl-N-acetylglucosamyl-undecaprenyl diphosphate → O-acetyl-rhamanosyl-N-acetylglucosamyl-undecaprenyl diphosphate + CoA  (cytosol)
   Genes: NZ_CP089331_1_635

4. Glucosyltransferase I (LPS O16 antigen biosynthesis) (O16GLCT1)
   O-acetyl-rhamanosyl-N-acetylglucosamyl-undecaprenyl diphosphate + UDPglucose → Glucosyl-O-acetyl-rhamanosyl-N-acetylglucosamyl-undecaprenyl diphosphate + H+ + UDP  (cytosol)

5. Galactofuranosyltransferase (LPS O16 antigen biosynthesis) (O16GALFT)
   Glucosyl-O-acetyl-rhamanosyl-N-acetylglucosamyl-undecaprenyl diphosphate + UDP-D-galacto-1,4-furanose → Galactofuranosyl-glucosyl-O-acetyl-rhamanosyl-N-acetylglucosamyl-undecaprenyl diphosphate + H+ + UDP  (cytosol)

6. Glucosyltransferase II (LPS O16 antigen biosynthesis) (O16GLCT2)
   Galactofuranosyl-glucosyl-O-acetyl-rhamanosyl-N-acetylglucosamyl-undecaprenyl diphosphate + UDPglucose → H+ + O16 antigen undecaprenyl diphosphate + UDP  (cytosol)

7. O16 antigen (flippase, cytoplasm to periplasm) (O16AUNDtpp)
   O16 antigen undecaprenyl diphosphate [cytosol] → O16 antigen undecaprenyl diphosphate [periplasm]
   Genes: NZ_CP089331_1_613

8. O16 antigen polymerase (periplasm) (O16AP1pp)
   2 O16 antigen undecaprenyl diphosphate → H+ + (O16 antigen)x2 undecaprenyl diphosphate + Undecaprenyl diphosphate  (periplasm)

9. O16 antigen polymerase (periplasm) (O16AP2pp)
   (O16 antigen)x2 undecaprenyl diphosphate + O16 antigen undecaprenyl diphosphate → H+ + (O16 antigen)x3 undecaprenyl diphosphate + Undecaprenyl diphosphate  (periplasm)

10. O16 antigen polymerase (periplasm) (O16AP3pp)
   (O16 antigen)x3 undecaprenyl diphosphate + O16 antigen undecaprenyl diphosphate → H+ + (O16 antigen)x4 undecaprenyl diphosphate + Undecaprenyl diphosphate  (periplasm)

11. O16 anitgen (x4) ligase (periplasm) (O16A4Lpp)
   Core oligosaccharide lipid A + (O16 antigen)x4 undecaprenyl diphosphate → H+ + (O16 antigen)x4 core oligosaccharide lipid A + Undecaprenyl diphosphate  (periplasm)

12. O16 antigen (x4) core oligosaccharide lipid A transport via ABC system (periplasm to extracellular) (O16A4COLIPAabctex)
   ATP [cytosol] + H2O [cytosol] + (O16 antigen)x4 core oligosaccharide lipid A [periplasm] → ADP [cytosol] + H+ [cytosol] + Phosphate [cytosol] + (O16 antigen)x4 core oligosaccharide lipid A [extracellular space]
   Genes: NZ_CP089331_1_2493

13. Sedoheptulose 7-phosphate isomerase (S7PI), EC 5.3.1.28
   Sedoheptulose 7-phosphate → D-Glycero-D-manno-heptose 7-phosphate  (cytosol)

14. D-glycero-D-manno-heptose 7-phosphate kinase (GMHEPK)
   ATP + D-Glycero-D-manno-heptose 7-phosphate → ADP + D-Glycero-D-manno-heptose 1,7-bisphosphate + H+  (cytosol)
   Genes: NZ_CP089331_1_1927 or NZ_CP089331_1_2663

15. D-glycero-D-manno-heptose 1,7-bisphosphate phosphatase (GMHEPPA)
   D-Glycero-D-manno-heptose 1,7-bisphosphate + H2O → D-Glycero-D-manno-heptose 1-phosphate + Phosphate  (cytosol)

16. D-glycero-D-manno-hepose 1-phosphate adenyltransferase (GMHEPAT), EC 2.7.7.70
   ATP + D-Glycero-D-manno-heptose 1-phosphate + H+ → ADP-D-glycero-D-manno-heptose + Diphosphate  (cytosol)
   Genes: NZ_CP089331_1_1927 or NZ_CP089331_1_2663

17. ADP-D-glycero-D-manno-heptose epimerase (AGMHE), EC 5.1.3.20
   ADP-D-glycero-D-manno-heptose → ADP-L-glycero-D-manno-heptose  (cytosol)
   Genes: NZ_CP089331_1_629

18. Heptosyltransferase I (LPS core synthesis) (HEPT1), EC 2.4
   ADP-L-glycero-D-manno-heptose + KDO(2)-lipid (A) → ADP + H+ + Heptosyl-kdo2-lipidA  (cytosol)

19. Heptosyltransferase II (LPS core synthesis) (HEPT2), EC 2
   ADP-L-glycero-D-manno-heptose + Heptosyl-kdo2-lipidA → ADP + H+ + Heptosyl-heptosyl-kdo2-lipidA  (cytosol)

20. LPS heptose kinase I (LPS core synthesis) (HEPK1)
   ATP + Heptosyl-heptosyl-kdo2-lipidA → ADP + H+ + Phospho-heptosyl-heptosyl-kdo2-lipidA  (cytosol)

21. Heptosyltransferase III (LPS core synthesis) (HEPT3)
   ADP-L-glycero-D-manno-heptose + Phospho-heptosyl-heptosyl-kdo2-lipidA → ADP + H+ + Heptosyl-phospho-heptosyl-heptosyl-kdo2-lipidA  (cytosol)

22. LPS heptose kinase II (LPS core synthesis) (HEPK2)
   ATP + Heptosyl-phospho-heptosyl-heptosyl-kdo2-lipidA → ADP + H+ + Phospho-heptosyl-phospho-heptosyl-heptosyl-kdo2-lipidA  (cytosol)

23. 3-deoxy-D-manno-octulosonic acid transferase III (LPS core biosynthesis) (MOAT3C)
   CMP-3-deoxy-D-manno-octulosonate + Phospho-heptosyl-phospho-heptosyl-heptosyl-kdo2-lipidA → CMP + H+ + Kdo-phospho-heptosyl-phospho-heptosyl-heptosyl-kdo2-lipidA  (cytosol)

24. Rhamnosyltransferase I (LPS core biosynthesis) (RHAT1)
   DTDP-L-rhamnose + Kdo-phospho-heptosyl-phospho-heptosyl-heptosyl-kdo2-lipidA → DTDP + H+ + Inner core oligosaccharide lipid A (E coli)  (cytosol)

25. Glucosyltransferase I (LPS core synthesis) (GLCTR1)
   Inner core oligosaccharide lipid A (E coli) + UDPglucose → Glucosyl-inner core oligosaccharide lipid A + H+ + UDP  (cytosol)

26. Galactosyltransferase I (LPS core synthesis) (GALT1)
   Glucosyl-inner core oligosaccharide lipid A + UDPglucose → Galactosyl-glucosyl-inner core oligosaccharide lipid A + H+ + UDP  (cytosol)

27. Glucosyltransferase II (LPS core synthesis) (GLCTR2)
   Galactosyl-glucosyl-inner core oligosaccharide lipid A + UDPglucose → Glucosyl-galactosyl-glucosyl-inner core oligosaccharide lipid A + H+ + UDP  (cytosol)

28. Glucosyltransferase III (LPS core synthesis) (GLCTR3)
   Glucosyl-galactosyl-glucosyl-inner core oligosaccharide lipid A + UDPglucose → Glucosyl-glucosyl-galactosyl-glucosyl-inner core oligosaccharide lipid A + H+ + UDP  (cytosol)

29. Heptosyltransferase IV (LPS core synthesis) (HEPT4), EC 2.4.1.56
   ADP-L-glycero-D-manno-heptose + Glucosyl-glucosyl-galactosyl-glucosyl-inner core oligosaccharide lipid A → ADP + Core oligosaccharide lipid A + H+  (cytosol)

30. Core oligosaccharide lipid A transport via ABC system (periplasm) (COLIPAabcpp)
   ATP [cytosol] + Core oligosaccharide lipid A [cytosol] + H2O [cytosol] → ADP [cytosol] + H+ [cytosol] + Phosphate [cytosol] + Core oligosaccharide lipid A [periplasm]
   Genes: NZ_CP089331_1_1184

31. UDP-N-acetylglucosamine acyltransferase (UAGAAT), EC 2.3.1.129
   (R)-3-Hydroxytetradecanoyl-[acyl-carrier protein] + UDP-N-acetyl-D-glucosamine ⇌ Acyl carrier protein + UDP-3-O-(3-hydroxytetradecanoyl)-N-acetylglucosamine  (cytosol)
   Genes: NZ_CP089331_1_1889

32. UDP-3-O-acetylglucosamine deacetylase (UHGADA), EC 3.5.1.108
   H2O + UDP-3-O-(3-hydroxytetradecanoyl)-N-acetylglucosamine → Acetate + UDP-3-O-(3-hydroxytetradecanoyl)-D-glucosamine  (cytosol)

33. UDP-3-O-(3-hydroxymyristoyl)glucosamine acyltransferase (U23GAAT), EC 2.3.1.191
   (R)-3-Hydroxytetradecanoyl-[acyl-carrier protein] + UDP-3-O-(3-hydroxytetradecanoyl)-D-glucosamine → Acyl carrier protein + H+ + UDP-2,3-bis(3-hydroxytetradecanoyl)glucosamine  (cytosol)

34. Lipid A disaccaride synthase (LPADSS), EC 2.4.1.182
   2,3-Bis(3-hydroxytetradecanoyl)-beta-D-glucosaminyl 1-phosphate + UDP-2,3-bis(3-hydroxytetradecanoyl)glucosamine → H+ + Lipid A Disaccharide + UDP  (cytosol)

35. Tetraacyldisaccharide 4'kinase (TDSK), EC 2.7.1.130
   ATP + Lipid A Disaccharide → ADP + H+ + 2,3,2'3'-Tetrakis(beta-hydroxymyristoyl)-D-glucosaminyl-1,6-beta-D-glucosamine 1,4'-bisphosphate  (cytosol)

36. 3-deoxy-D-manno-octulosonic acid transferase (MOAT), EC 2.4.99.12
   CMP-3-deoxy-D-manno-octulosonate + 2,3,2'3'-Tetrakis(beta-hydroxymyristoyl)-D-glucosaminyl-1,6-beta-D-glucosamine 1,4'-bisphosphate → CMP + H+ + KDO-lipid IV(A)  (cytosol)

37. 3-deoxy-D-manno-octulosonic acid transferase (MOAT2), EC 2.4.99.13
   CMP-3-deoxy-D-manno-octulosonate + KDO-lipid IV(A) → CMP + H+ + KDO(2)-lipid IV(A)  (cytosol)

38. Endotoxin Synthesis (lauroyl transferase) (EDTXS1), EC 2.3.1.241
   Dodecanoyl-ACP (n-C12:0ACP) + KDO(2)-lipid IV(A) → Acyl carrier protein + KDO(2)-lipid IV(A) with laurate  (cytosol)

39. Endotoxin Synthesis (myristoyl transferase) (EDTXS2), EC 2.3.1.243
   KDO(2)-lipid IV(A) with laurate + Myristoyl-ACP (n-C14:0ACP) → Acyl carrier protein + KDO(2)-lipid (A)  (cytosol)

40. UDP-sugar hydrolase (USHD), EC 3.6.1.54
   H2O + UDP-2,3-bis(3-hydroxytetradecanoyl)glucosamine → 2 H+ + 2,3-Bis(3-hydroxytetradecanoyl)-beta-D-glucosaminyl 1-phosphate + UMP  (cytosol)

41. Undecaprenyl phosphate transport (cytoplasm to periplasm) (UDCPPtppi)
   Undecaprenyl phosphate [periplasm] → Undecaprenyl phosphate [cytosol]